One subsystem of ecModel_batch (SysBioChalmers/EnzymeConstrained_humanModels), a genome-scale metabolic model of Homo sapiens: 48 reactions and 15 genes.

1. (arm)
   (13Z)-docosenoyl-CoA + FAD => pmet_HMR_3218  (mitochondria)
   Genes: ACADVL or ACADL or ACADM or ACAD9

2. (No1)
   6.825e-06 prot_P49748 [extracellular] + pmet_HMR_3218 [mitochondria] => FADH2 [mitochondria] + trans,cis-2,13-docosadienoyl-CoA [mitochondria]
   Genes: ACADVL

3. (No1)
   H2O [mitochondria] + trans,cis-2,13-docosadienoyl-CoA [mitochondria] + 4.9017e-08 prot_P30084 [extracellular] + 4.9017e-08 prot_P40939 [extracellular] + 4.9017e-08 prot_Q08426 [extracellular] => 3(S)-hydroxy-13-cis-docosenoyl-CoA [mitochondria]
   Genes: HADHA and EHHADH and ECHS1

4. (No1)
   3(S)-hydroxy-13-cis-docosenoyl-CoA [mitochondria] + NAD+ [mitochondria] + 1.5288e-07 prot_P40939 [extracellular] + 1.5288e-07 prot_Q16836 [extracellular] + 1.5288e-07 prot_Q99714 [extracellular] => 3-oxo-13cis-docosenoyl-CoA [mitochondria] + H+ [mitochondria] + NADH [mitochondria]
   Genes: HSD17B10 and HADHA and HADH

5. (No1)
   3-oxo-13cis-docosenoyl-CoA [mitochondria] + CoA [mitochondria] + 1.8769e-05 prot_P40939 [extracellular] + 1.8769e-05 prot_P42765 [extracellular] + 1.8769e-05 prot_P55084 [extracellular] => (11Z)-eicosenoyl-CoA [mitochondria] + acetyl-CoA [mitochondria]
   Genes: HADHA and HADHB and ACAA2

6. (arm)
   (11Z)-eicosenoyl-CoA + FAD => pmet_HMR_3222  (mitochondria)
   Genes: ACADVL or ACADL or ACADM or ACAD9

7. (No1)
   6.825e-06 prot_P49748 [extracellular] + pmet_HMR_3222 [mitochondria] => FADH2 [mitochondria] + trans,cis-2,11-eicosadienoyl-CoA [mitochondria]
   Genes: ACADVL

8. (No1)
   H2O [mitochondria] + trans,cis-2,11-eicosadienoyl-CoA [mitochondria] + 4.9017e-08 prot_P30084 [extracellular] + 4.9017e-08 prot_P40939 [extracellular] + 4.9017e-08 prot_Q08426 [extracellular] => 3(S)-hydroxy-11-cis-eicosenoyl-CoA [mitochondria]
   Genes: HADHA and EHHADH and ECHS1

9. (No1)
   3(S)-hydroxy-11-cis-eicosenoyl-CoA [mitochondria] + NAD+ [mitochondria] + 1.5288e-07 prot_P40939 [extracellular] + 1.5288e-07 prot_Q16836 [extracellular] + 1.5288e-07 prot_Q99714 [extracellular] => 3-oxo-11-cis-eicosenoyl-CoA [mitochondria] + H+ [mitochondria] + NADH [mitochondria]
   Genes: HSD17B10 and HADHA and HADH

10. (No1)
   3-oxo-11-cis-eicosenoyl-CoA [mitochondria] + CoA [mitochondria] + 1.8769e-05 prot_P40939 [extracellular] + 1.8769e-05 prot_P42765 [extracellular] + 1.8769e-05 prot_P55084 [extracellular] => acetyl-CoA [mitochondria] + oleoyl-CoA [mitochondria]
   Genes: HADHA and HADHB and ACAA2

11. (arm)
   FAD + oleoyl-CoA => pmet_HMR_3226  (mitochondria)
   Genes: ACADVL or ACADL or ACADM or ACAD9

12. (No1)
   6.825e-06 prot_P49748 [extracellular] + pmet_HMR_3226 [mitochondria] => FADH2 [mitochondria] + trans,cis-octadeca-2,9-dienoyl-CoA [mitochondria]
   Genes: ACADVL

13. (No1)
   H2O [mitochondria] + trans,cis-octadeca-2,9-dienoyl-CoA [mitochondria] + 4.9017e-08 prot_P30084 [extracellular] + 4.9017e-08 prot_P40939 [extracellular] + 4.9017e-08 prot_Q08426 [extracellular] => (S)-3-hydroxyoleyleoyl-CoA [mitochondria]
   Genes: HADHA and EHHADH and ECHS1

14. (No1)
   (S)-3-hydroxyoleyleoyl-CoA [mitochondria] + NAD+ [mitochondria] + 1.5288e-07 prot_P40939 [extracellular] + 1.5288e-07 prot_Q16836 [extracellular] + 1.5288e-07 prot_Q99714 [extracellular] => 3-oxooleoyl-CoA [mitochondria] + H+ [mitochondria] + NADH [mitochondria]
   Genes: HSD17B10 and HADHA and HADH

15. (No1)
   3-oxooleoyl-CoA [mitochondria] + CoA [mitochondria] + 1.8769e-05 prot_P40939 [extracellular] + 1.8769e-05 prot_P42765 [extracellular] + 1.8769e-05 prot_P55084 [extracellular] => 7-hexadecenoyl-CoA [mitochondria] + acetyl-CoA [mitochondria]
   Genes: HADHA and HADHB and ACAA2

16. (arm)
   7-hexadecenoyl-CoA + FAD => pmet_HMR_3230  (mitochondria)
   Genes: ACADVL or ACADL or ACADM or ACAD9

17. (No1)
   6.825e-06 prot_P49748 [extracellular] + pmet_HMR_3230 [mitochondria] => FADH2 [mitochondria] + trans,cis-hexadeca-2,7-dienoyl-CoA [mitochondria]
   Genes: ACADVL

18. (No1)
   H2O [mitochondria] + trans,cis-hexadeca-2,7-dienoyl-CoA [mitochondria] + 4.9017e-08 prot_P30084 [extracellular] + 4.9017e-08 prot_P40939 [extracellular] + 4.9017e-08 prot_Q08426 [extracellular] => (S)-3-hydroxy-7-hexadecenoyl-CoA [mitochondria]
   Genes: HADHA and EHHADH and ECHS1

19. (No1)
   (S)-3-hydroxy-7-hexadecenoyl-CoA [mitochondria] + NAD+ [mitochondria] + 1.5288e-07 prot_P40939 [extracellular] + 1.5288e-07 prot_Q16836 [extracellular] + 1.5288e-07 prot_Q99714 [extracellular] => 3-oxo-7-hexadecenoyl-CoA [mitochondria] + H+ [mitochondria] + NADH [mitochondria]
   Genes: HSD17B10 and HADHA and HADH

20. (No1)
   3-oxo-7-hexadecenoyl-CoA [mitochondria] + CoA [mitochondria] + 1.8769e-05 prot_P40939 [extracellular] + 1.8769e-05 prot_P42765 [extracellular] + 1.8769e-05 prot_P55084 [extracellular] => 5-tetradecenoyl-CoA [mitochondria] + acetyl-CoA [mitochondria]
   Genes: HADHA and HADHB and ACAA2

21. (arm)
   5-tetradecenoyl-CoA + FAD => pmet_HMR_3234  (mitochondria)
   Genes: ACADVL or ACADL or ACADM or ACAD9

22. (No1)
   6.825e-06 prot_P49748 [extracellular] + pmet_HMR_3234 [mitochondria] => FADH2 [mitochondria] + trans,cis-myristo-2,5-dienoyl-CoA [mitochondria]
   Genes: ACADVL

23. (No1)
   H2O [mitochondria] + trans,cis-myristo-2,5-dienoyl-CoA [mitochondria] + 4.9017e-08 prot_P30084 [extracellular] + 4.9017e-08 prot_P40939 [extracellular] + 4.9017e-08 prot_Q08426 [extracellular] => cis-(3S)-hydroxytetradec-5-enoyl-CoA [mitochondria]
   Genes: HADHA and EHHADH and ECHS1

24. (No1)
   cis-(3S)-hydroxytetradec-5-enoyl-CoA [mitochondria] + NAD+ [mitochondria] + 1.5288e-07 prot_P40939 [extracellular] + 1.5288e-07 prot_Q16836 [extracellular] + 1.5288e-07 prot_Q99714 [extracellular] => 3-oxomyrist-5-enoyl-CoA [mitochondria] + H+ [mitochondria] + NADH [mitochondria]
   Genes: HSD17B10 and HADHA and HADH

25. (No1)
   3-oxomyrist-5-enoyl-CoA [mitochondria] + CoA [mitochondria] + 1.8769e-05 prot_P40939 [extracellular] + 1.8769e-05 prot_P42765 [extracellular] + 1.8769e-05 prot_P55084 [extracellular] => (3Z)-dodecenoyl-CoA [mitochondria] + acetyl-CoA [mitochondria]
   Genes: HADHA and HADHB and ACAA2

26. (reversible) (arm)
   (3Z)-dodecenoyl-CoA => pmet_HMR_3239_REV  (mitochondria)
   Genes: ECH1 or ECI1 or ECI2 or ENSG00000282853

27. (reversible) (No1)
   5.6805e-08 prot_Q13011 [extracellular] + pmet_HMR_3239_REV [mitochondria] => (2E)-dodecenoyl-CoA [mitochondria]
   Genes: ECH1

28. (arm)
   (2E)-dodecenoyl-CoA => pmet_HMR_3239  (mitochondria)
   Genes: ECH1 or ECI1 or ECI2 or ENSG00000282853

29. (No1)
   5.6805e-08 prot_Q13011 [extracellular] + pmet_HMR_3239 [mitochondria] => (3Z)-dodecenoyl-CoA [mitochondria]
   Genes: ECH1

30. (No2)
   1.0175e-05 prot_P42126 [extracellular] + pmet_HMR_3239 [mitochondria] => (3Z)-dodecenoyl-CoA [mitochondria]
   Genes: ECI1

31. (No3)
   1.0175e-05 prot_O75521 [extracellular] + pmet_HMR_3239 [mitochondria] => (3Z)-dodecenoyl-CoA [mitochondria]
   Genes: ECI2

32. (reversible) (No2)
   1.0175e-05 prot_P42126 [extracellular] + pmet_HMR_3239_REV [mitochondria] => (2E)-dodecenoyl-CoA [mitochondria]
   Genes: ECI1

33. (reversible) (No3)
   1.0175e-05 prot_O75521 [extracellular] + pmet_HMR_3239_REV [mitochondria] => (2E)-dodecenoyl-CoA [mitochondria]
   Genes: ECI2

34. (No2)
   0.00012346 prot_P28330 [extracellular] + pmet_HMR_3234 [mitochondria] => FADH2 [mitochondria] + trans,cis-myristo-2,5-dienoyl-CoA [mitochondria]
   Genes: ACADL

35. (No3)
   1.4468e-05 prot_P11310 [extracellular] + pmet_HMR_3234 [mitochondria] => FADH2 [mitochondria] + trans,cis-myristo-2,5-dienoyl-CoA [mitochondria]
   Genes: ACADM

36. (No4)
   2.8637e-08 prot_Q9H845 [extracellular] + pmet_HMR_3234 [mitochondria] => FADH2 [mitochondria] + trans,cis-myristo-2,5-dienoyl-CoA [mitochondria]
   Genes: ACAD9

37. (No2)
   0.00012346 prot_P28330 [extracellular] + pmet_HMR_3230 [mitochondria] => FADH2 [mitochondria] + trans,cis-hexadeca-2,7-dienoyl-CoA [mitochondria]
   Genes: ACADL

38. (No3)
   1.4468e-05 prot_P11310 [extracellular] + pmet_HMR_3230 [mitochondria] => FADH2 [mitochondria] + trans,cis-hexadeca-2,7-dienoyl-CoA [mitochondria]
   Genes: ACADM

39. (No4)
   2.8637e-08 prot_Q9H845 [extracellular] + pmet_HMR_3230 [mitochondria] => FADH2 [mitochondria] + trans,cis-hexadeca-2,7-dienoyl-CoA [mitochondria]
   Genes: ACAD9

40. (No2)
   0.00012346 prot_P28330 [extracellular] + pmet_HMR_3226 [mitochondria] => FADH2 [mitochondria] + trans,cis-octadeca-2,9-dienoyl-CoA [mitochondria]
   Genes: ACADL

41. (No3)
   1.4468e-05 prot_P11310 [extracellular] + pmet_HMR_3226 [mitochondria] => FADH2 [mitochondria] + trans,cis-octadeca-2,9-dienoyl-CoA [mitochondria]
   Genes: ACADM

42. (No4)
   2.8637e-08 prot_Q9H845 [extracellular] + pmet_HMR_3226 [mitochondria] => FADH2 [mitochondria] + trans,cis-octadeca-2,9-dienoyl-CoA [mitochondria]
   Genes: ACAD9

43. (No2)
   0.00012346 prot_P28330 [extracellular] + pmet_HMR_3222 [mitochondria] => FADH2 [mitochondria] + trans,cis-2,11-eicosadienoyl-CoA [mitochondria]
   Genes: ACADL

44. (No3)
   1.4468e-05 prot_P11310 [extracellular] + pmet_HMR_3222 [mitochondria] => FADH2 [mitochondria] + trans,cis-2,11-eicosadienoyl-CoA [mitochondria]
   Genes: ACADM

45. (No4)
   2.8637e-08 prot_Q9H845 [extracellular] + pmet_HMR_3222 [mitochondria] => FADH2 [mitochondria] + trans,cis-2,11-eicosadienoyl-CoA [mitochondria]
   Genes: ACAD9

46. (No2)
   0.00012346 prot_P28330 [extracellular] + pmet_HMR_3218 [mitochondria] => FADH2 [mitochondria] + trans,cis-2,13-docosadienoyl-CoA [mitochondria]
   Genes: ACADL

47. (No3)
   1.4468e-05 prot_P11310 [extracellular] + pmet_HMR_3218 [mitochondria] => FADH2 [mitochondria] + trans,cis-2,13-docosadienoyl-CoA [mitochondria]
   Genes: ACADM

48. (No4)
   2.8637e-08 prot_Q9H845 [extracellular] + pmet_HMR_3218 [mitochondria] => FADH2 [mitochondria] + trans,cis-2,13-docosadienoyl-CoA [mitochondria]
   Genes: ACAD9

Genes: ACADVL, ACADL, ACADM, ACAD9, HADHA, EHHADH, ECHS1, HSD17B10, HADH, HADHB, ACAA2, ECH1, ECI1, ECI2, ENSG00000282853

Subsystem: Beta oxidation of unsaturated fatty acids (n-9) (mitochondrial)